Anaplerotic Reactions in an organism or community that the file does not name
Subsystem of SRR9206035.asm1 (Gibbons-Lab/2021_microbiome_course_data), a genome-scale metabolic model of an organism or community that the file does not name. It holds 5 reactions and 5 genes.
The model file names no subsystems; reactions are grouped by the subsystem or pathway that their identifiers have in BiGG, VMH, KEGG or MetaCyc, so a group may be only a fragment of its pathway.

- L-Malate + NAD+ => CO2 + NADH + Pyruvate in the cytosol. Malic enzyme (NAD) (EC 1.1.1.38, 1.1.1.39), encoded by k141_33_127. Rhea 12653, 12654; KEGG R00214; MetaNetX MNXR101446.
- L-Malate + NADP+ => CO2 + NADPH + Pyruvate in the cytosol. Malic enzyme (NADP) (EC 1.1.1.40), encoded by k141_33_127. Rhea 18253, 18254; KEGG R00216; MetaNetX MNXR101443.
- H2O + Diphosphate => H+ + 2 Phosphate in the cytosol. Inorganic diphosphatase (EC 3.6.1.1), encoded by k141_21_46 or k141_32_301 or k141_62_63. Rhea 24576, 24577; KEGG R00004; MetaNetX MNXR100808.
- H2O + Inorganic triphosphate => H+ + Phosphate + Diphosphate in the cytosol. Inorganic triphosphatase (EC 3.6.1.25), encoded by k141_32_301. Rhea 14157, 14158; KEGG R00138; MetaNetX MNXR103069.
- ATP + Oxaloacetate => ADP + CO2 + Phosphoenolpyruvate in the cytosol. Phosphoenolpyruvate carboxykinase (EC 4.1.1.49), encoded by k141_25_8. Rhea 18617, 18618; KEGG R00341; MetaNetX MNXR103099.